Streptomycin biosynthesis in Klebsiella pneumoniae subsp. pneumoniae NTUH-K2044
Subsystem of Path2Models BMID000000140219, a genome-scale metabolic model of Klebsiella pneumoniae subsp. pneumoniae NTUH-K2044. It holds 6 reactions and 9 genes.
The model assigns no subsystems; reactions are grouped by the KEGG pathway of their KEGG reaction, so a group may be only a fragment of its pathway. Arrows are two-way because the pipeline did not curate directions.

reaction | equation | compartment | EC | gene rule | PMID
ATP:D-glucose 6-phosphotransferase | H(+) + beta-D-glucose 6-phosphate(2-) + ADP ⇌ ATP + D-glucopyranose | intracellular | 2.7.1.1, 2.7.1.2 | KP1_3989 | -
1D-myo-Inositol 3-phosphate phosphohydrolase | H2O + 1D-myo-inositol 3-phosphate(2-) ⇌ myo-inositol + phosphate | intracellular | 3.1.3.25 | KP1_0314 or KP1_1580 or KP1_4117 | -
myo-Inositol:NAD+ 2-oxidoreductase | H(+) + NADH(2-) + 2,4,6/3,5-pentahydroxycyclohexanone ⇌ myo-inositol + NAD(+) | intracellular | 1.1.1.18 | KP1_0560 or KP1_1420 | -
dTDPglucose 4,6-hydro-lyase | H2O + dTDP-4-dehydro-6-deoxy-alpha-D-glucose ⇌ dTDP-alpha-D-glucose | intracellular | 4.2.1.46 | KP1_0150 | -
dTTP:alpha-D-glucose-1-phosphate thymidylyltransferase | H(+) + diphosphate(3-) + dTDP-alpha-D-glucose ⇌ H(+) + dTTP(3-) + alpha-D-glucose 1-phosphate(2-) | intracellular | 2.7.7.24, 2.7.7.33 | KP1_0151 | -
alpha-D-Glucose 1-phosphate 1,6-phosphomutase | beta-D-glucose 6-phosphate(2-) ⇌ alpha-D-glucose 1-phosphate(2-) | intracellular | 5.4.2.2, 5.4.2.5 | KP1_1664 | -

Genes: KP1_3989, KP1_0314, KP1_1580, KP1_4117, KP1_0150, KP1_0151, KP1_1664, KP1_0560, KP1_1420